Propanoate metabolism in Streptococcus parasanguinis FW213
Subsystem of AGORA2 Streptococcus parasanguinis FW213, a genome-scale metabolic model of Streptococcus parasanguinis FW213, version 2.01. It holds 8 reactions and 15 genes.

1. 2-Hydroxybutyrate:NAD+ Oxidoreductase, EC 1.1.1.27
   2-Hydroxybutyrate + NAD+ ⇌ 2-Oxobutanoate + H+ + NADH  (cytosol)
   Genes: SPAF_RS05025 or WP_013903259.1 or SPAF_RS03435 or WP_041826302.1
   Rhea 36374; KEGG R01000; MetaNetX MNXR94796

2. 2-Oxobutanoate formate lyase, EC 2.3.1.54
   2-Oxobutanoate + CoA → Formate + Propanoyl-CoA  (cytosol)
   Genes: SPAF_RS01950 or SPAF_RS08925
   MetaNetX MNXR3938

3. Phosphate acetyltransferase, EC 2.3.1.8
   phosphate + Propanoyl-CoA → CoA + Propanoyl phosphate  (cytosol)
   Genes: WP_014713276.1 or SPAF_RS05100
   MetaNetX MNXR4501

4. Propionate kinase, EC 2.7.2.1
   ADP + Propanoyl phosphate ⇌ ATP + Propionate  (cytosol)
   Genes: WP_013904491.1 or SPAF_RS01635
   MetaNetX MNXR4375

5. S 2 Methyl 3 oxopropanoyl CoA pyruvate carboxyltransferase
   (S)-methylmalonyl-CoA(5-) + Pyruvate ⇌ Oxaloacetate + Propanoyl-CoA  (cytosol)
   Genes: WP_041826335.1 or SPAF_RS05990
   MetaNetX MNXR84576

6. Malonyl CoA pyruvate carboxytransferase
   Malonyl-CoA + Pyruvate ⇌ Acetyl-CoA + Oxaloacetate  (cytosol)
   Genes: WP_041826335.1 or SPAF_RS05990
   MetaNetX MNXR14578

7. ATP:branched-chain-fatty-acid 1-phosphotransferase
   ATP + H+ + Isobutyrate, 2-Methylpropanoate ⇌ 2-Methylpropanoyl phosphate + ADP  (cytosol)
   Genes: WP_003018476.1

8. 3-Oxopropanoate:NADP+ oxidoreductase (decarboxylating, CoA-acetylating)
   CoA + 3-oxopropanoate + NADP+ ⇌ H+ + Malonyl-CoA + NADPH  (cytosol)
   Genes: SPAF_RS05495 or WP_041826317.1
   MetaNetX MNXR8994